CAG-269_sp904384245 (ParkinsonLab/Chicken_microbiome): UDP-N-acetyl-D-glucosamine biosynthesis I
Organism: an organism or community that the file does not name
4 reactions and 1 gene.

1. D-glucose-6-phosphate aldose-ketose-isomerase, EC 5.3.1.9
   D-glucose-6-phosphate ⇌ D-fructose-6-phosphate  (cytosol)
   Genes: k141_79_3623_2382

2. beta-D-Glucose 6-phosphate ketol-isomerase, EC 5.3.1.9
   beta-D-Glucose 6-phosphate ⇌ D-fructose-6-phosphate  (cytosol)
   Genes: k141_79_3623_2382

3. alpha-D-Glucose 6-phosphate ketol-isomerase, EC 5.3.1.9
   D-glucose-6-phosphate ⇌ beta-D-Glucose 6-phosphate  (cytosol)
   Genes: k141_79_3623_2382

4. alpha-D-Glucose 6-phosphate ketol-isomerase, EC 5.3.1.9
   6-O-phosphonato-alpha-D-glucopyranose ⇌ 6-O-phosphonato-beta-D-fructofuranose  (cytosol)
   Genes: k141_79_3623_2382